One subsystem of lane122s000602_bin.1.o (franciscozorrilla/soil_auxo), a genome-scale metabolic model of an organism or community that the file does not name: 4 reactions and 5 genes.
The model file names no subsystems; reactions are grouped by the subsystem or pathway that their identifiers have in BiGG, VMH, KEGG or MetaCyc, so a group may be only a fragment of its pathway.

reaction | equation | compartment | EC | gene rule | PMID
L-arginine transport via ABC system | L-Arginine [extracellular space] + ATP [cytosol] + H2O [cytosol] → ADP [cytosol] + L-Arginine [cytosol] + H+ [cytosol] + Phosphate [cytosol] | several | 3.6.3.21 | k141_166403_flag_0_multi_7_9887_len_14990_7 | -
PHEabc | ATP [cytosol] + H2O [cytosol] + L-Phenylalanine [extracellular space] → ADP [cytosol] + H+ [cytosol] + L-Phenylalanine [cytosol] + Phosphate [cytosol] | several | - | - | -
Raffinose transport via ABC system (import) | ATP [cytosol] + H2O [cytosol] + Raffinose [extracellular space] → ADP [cytosol] + H+ [cytosol] + Phosphate [cytosol] + Raffinose [cytosol] | several | - | k141_162012_flag_1_multi_8_1295_len_5247_2 and k141_530474_flag_1_multi_7_5315_len_7947_3 | -
L-threonine transport via ABC system | ATP [cytosol] + H2O [cytosol] + L-Threonine [extracellular space] → ADP [cytosol] + H+ [cytosol] + Phosphate [cytosol] + L-Threonine [cytosol] | several | - | k141_153210_flag_1_multi_9_0000_len_16346_6 and k141_153210_flag_1_multi_9_0000_len_16346_7 | -

Subsystem: ATP-driven transport